streptorubin B biosynthesis in an organism or community that the file does not name
Subsystem of B_fragilis_NCTC9343 (cumbof/muODE), a genome-scale metabolic model of an organism or community that the file does not name. It holds 77 reactions and 8 genes.

- H+ + NADH + (2E)-Dodecenoyl-[acp] => NAD + Dodecanoyl-ACP in the cytosol. Dodecanoyl-[acyl-carrier protein]:malonyl-CoA C-acyltransferase(decarboxylating, oxoacyl- and enoyl-reducing) (EC 2.3.1.85, 2.3.1.86), encoded by NC_003228_3_1323 or NC_003228_3_305 or NC_003228_3_4193 or NC_003228_3_453.
- H+ + Dodecanoyl-ACP + Malonyl-acyl-carrierprotein- => CO2 + 3-oxotetradecanoyl-acp + ACP in the cytosol. dodecanoyl-[acyl-carrier-protein]:malonyl-[acyl-carrier-protein] C-acyltransferase (decarboxylating) (EC 2.3.1.85, 2.3.1.86), encoded by NC_003228_3_167 or NC_003228_3_2978 or NC_003228_3_305 or NC_003228_3_3833 or NC_003228_3_4193 or NC_003228_3_453.
- NADP + HMA <=> H+ + NADPH + 3-oxotetradecanoyl-acp in the cytosol. (3R)-3-Hydroxytetradecanoyl-[acyl-carrier-protein]:NADP+ oxidoreductase (EC 2.3.1.85, 2.3.1.86), encoded by NC_003228_3_305 or NC_003228_3_4193 or NC_003228_3_453.
- Acetyl-CoA + ACP <=> CoA + Acetyl-ACP in the cytosol. acetyl-CoA:[acyl-carrier-protein] S-acetyltransferase (EC 2.3.1.85, 2.3.1.86), encoded by NC_003228_3_2978 or NC_003228_3_305 or NC_003228_3_3833 or NC_003228_3_4193 or NC_003228_3_453.
- H+ + Malonyl-acyl-carrierprotein- + Acetyl-ACP => CO2 + Acetoacetyl-ACP + ACP in the cytosol. Acyl-[acyl-carrier-protein]:malonyl-[acyl-carrier-protein] C-acyltransferase (decarboxylating) (EC 2.3.1.85, 2.3.1.86), encoded by NC_003228_3_167 or NC_003228_3_2978 or NC_003228_3_305 or NC_003228_3_3833 or NC_003228_3_4193 or NC_003228_3_453.
- NADP + (R)-3-Hydroxybutanoyl-[acyl-carrier protein] <=> H+ + NADPH + Acetoacetyl-ACP in the cytosol. (3R)-3-Hydroxybutanoyl-[acyl-carrier protein]:NADP+ oxidoreductase (EC 2.3.1.85, 2.3.1.86), encoded by NC_003228_3_305 or NC_003228_3_4193 or NC_003228_3_453.
- (R)-3-Hydroxybutanoyl-[acyl-carrier protein] => H2O + But-2-enoyl-[acyl-carrier protein] in the cytosol. (3R)-3-Hydroxybutanoyl-[acyl-carrier-protein] hydro-lyase (EC 4.2.1.59), encoded by NC_003228_3_789.
- H+ + NADH + But-2-enoyl-[acyl-carrier protein] => NAD + Butyryl-ACP in the cytosol. Butyryl-[acyl-carrier protein]:malonyl-CoA C-acyltransferase(decarboxylating, oxoacyl- and enoyl-reducing) (EC 2.3.1.85, 2.3.1.86), encoded by NC_003228_3_1323 or NC_003228_3_305 or NC_003228_3_4193 or NC_003228_3_453.
- H+ + Butyryl-ACP + Malonyl-acyl-carrierprotein- => CO2 + 3-Oxohexanoyl-[acp] + ACP in the cytosol. butyryl-[acyl-carrier protein]:malonyl-[acyl-carrier-protein] C-acyltransferase (decarboxylating) (EC 2.3.1.85, 2.3.1.86), encoded by NC_003228_3_167 or NC_003228_3_2978 or NC_003228_3_305 or NC_003228_3_3833 or NC_003228_3_4193 or NC_003228_3_453.
- NADP + D-3-Hydroxyhexanoyl-[acp] <=> H+ + NADPH + 3-Oxohexanoyl-[acp] in the cytosol. (3R)-3-Hydroxyhexanoyl-[acyl-carrier-protein]:NADP+ oxidoreductase (EC 2.3.1.85, 2.3.1.86), encoded by NC_003228_3_305 or NC_003228_3_4193 or NC_003228_3_453.
- (R)-3-Hydroxyacyl-[acyl-carrier protein] <=> H2O + But-2-enoyl-[acyl-carrier protein] in the cytosol. 3-hydroxyacyl-[acyl-carrier-protein] dehydratase (n-C4:0) (EC 4.2.1.59), encoded by NC_003228_3_789.
- D-3-Hydroxyhexanoyl-[acp] <=> H2O + (2E)-Hexenoyl-[acp] in the cytosol. (3R)-3-Hydroxybutanoyl-[acyl-carrier-protein] hydro-lyase (EC 2.3.1.85, 2.3.1.86), encoded by NC_003228_3_305 or NC_003228_3_4193 or NC_003228_3_453 or NC_003228_3_789.
- H+ + NADH + (2E)-Hexenoyl-[acp] => NAD + Hexanoyl-ACP in the cytosol. Hexanoyl-[acyl-carrier protein]:malonyl-CoA C-acyltransferase(decarboxylating, oxoacyl- and enoyl-reducing) (EC 2.3.1.85, 2.3.1.86), encoded by NC_003228_3_1323 or NC_003228_3_305 or NC_003228_3_4193 or NC_003228_3_453.
- H+ + Hexanoyl-ACP + Malonyl-acyl-carrierprotein- => CO2 + 3-oxooctanoyl-acp + ACP in the cytosol. hexanoyl-[acyl-carrier protein]:malonyl-[acyl-carrier-protein] C-acyltransferase (decarboxylating) (EC 2.3.1.85, 2.3.1.86), encoded by NC_003228_3_167 or NC_003228_3_2978 or NC_003228_3_305 or NC_003228_3_3833 or NC_003228_3_4193 or NC_003228_3_453.
- NADP + (R)-3-Hydroxyoctanoyl-[acyl-carrier protein] <=> H+ + NADPH + 3-oxooctanoyl-acp in the cytosol. (3R)-3-Hydroxyoctanoyl-[acyl-carrier-protein]:NADP+ oxidoreductase (EC 2.3.1.85, 2.3.1.86), encoded by NC_003228_3_305 or NC_003228_3_4193 or NC_003228_3_453.
- R-3-hydroxypalmitoyl-acyl-carrierprotein- <=> H2O + (2E)-Hexadecenoyl-[acp] in the cytosol. (3R)-3-Hydroxypalmitoyl-[acyl-carrier-protein] hydro-lyase (EC 2.3.1.85, 2.3.1.86), encoded by NC_003228_3_305 or NC_003228_3_4193 or NC_003228_3_453 or NC_003228_3_789.
- H+ + NADH + (2E)-Hexadecenoyl-[acp] => NAD + hexadecanoyl-acp in the cytosol. Hexadecanoyl-[acyl-carrier protein]:malonyl-CoA C-acyltransferase(decarboxylating, oxoacyl- and enoyl-reducing) (EC 2.3.1.85, 2.3.1.86), encoded by NC_003228_3_1323 or NC_003228_3_305 or NC_003228_3_4193 or NC_003228_3_453.
- H+ + NADH + (2E)-Hexadecenoyl-[acp] => NAD + Palmitoyl-ACP in the cytosol. trans hexadecenoyl-[acp] reductase (EC 1.3.1.9), encoded by NC_003228_3_1323.
- H+ + Malonyl-acyl-carrierprotein- + Palmitoyl-ACP => CO2 + ACP + 3-Oxooctadecanoyl-[acyl-carrier protein] in the cytosol. 3-oxoacyl-[acyl-carrier-protein] synthase (n-C18:0) (EC 2.3.1.179, 2.3.1.41), encoded by NC_003228_3_167.
- H+ + NADPH + 3-Oxooctadecanoyl-[acyl-carrier protein] <=> NADP + R-3-Hydroxyoctadecanoyl-acyl-carrierprotein- in the cytosol. 3-oxoacyl-[acyl-carrier-protein] reductase (n-C18:0) (EC 1.1.1.100), no gene assigned.
- R-3-Hydroxyoctadecanoyl-acyl-carrierprotein- => H2O + trans-octadec-2-enoyl-[acyl-carrier protein] in the cytosol. 3-hydroxyacyl-[acyl-carrier-protein] dehydratase (n-C18:0) (EC 4.2.1.59), encoded by NC_003228_3_789.
- (R)-3-Hydroxyoctanoyl-[acyl-carrier protein] => H2O + (2E)-Octenoyl-[acp] in the cytosol. (3R)-3-Hydroxybutanoyl-[acyl-carrier-protein] hydro-lyase (EC 2.3.1.85, 2.3.1.86), encoded by NC_003228_3_305 or NC_003228_3_4193 or NC_003228_3_453 or NC_003228_3_789.
- H+ + NADH + (2E)-Octenoyl-[acp] => NAD + Octanoyl-ACP in the cytosol. Octanoyl-[acyl-carrier protein]:malonyl-CoA C-acyltransferase(decarboxylating, oxoacyl- and enoyl-reducing) (EC 2.3.1.85, 2.3.1.86), encoded by NC_003228_3_1323 or NC_003228_3_305 or NC_003228_3_4193 or NC_003228_3_453.
- H+ + Octanoyl-ACP + Malonyl-acyl-carrierprotein- => CO2 + 3-oxodecanoyl-acp + ACP in the cytosol. Octanoyl-[acyl-carrier protein]:malonyl-[acyl-carrier-protein] C-acyltransferase (decarboxylating) (EC 2.3.1.85, 2.3.1.86), encoded by NC_003228_3_167 or NC_003228_3_2978 or NC_003228_3_305 or NC_003228_3_3833 or NC_003228_3_4193 or NC_003228_3_453.
- H+ + NADPH + 3-oxodecanoyl-acp => NADP + (R)-3-Hydroxydecanoyl-[acyl-carrier protein] in the cytosol. (3R)-3-Hydroxydecanoyl-[acyl-carrier-protein]:NADP+ oxidoreductase (EC 2.3.1.85, 2.3.1.86), encoded by NC_003228_3_305 or NC_003228_3_4193 or NC_003228_3_453.
- (R)-3-Hydroxydecanoyl-[acyl-carrier protein] <=> H2O + (2E)-Decenoyl-[acp] in the cytosol. (3R)-3-Hydroxybutanoyl-[acyl-carrier-protein] hydro-lyase (EC 2.3.1.85, 2.3.1.86), encoded by NC_003228_3_305 or NC_003228_3_4193 or NC_003228_3_453 or NC_003228_3_789.
- H+ + NADH + (2E)-Decenoyl-[acp] => NAD + Decanoyl-ACP in the cytosol. Decanoyl-[acyl-carrier protein]:malonyl-CoA C-acyltransferase(decarboxylating, oxoacyl- and enoyl-reducing) (EC 2.3.1.85, 2.3.1.86), encoded by NC_003228_3_1323 or NC_003228_3_305 or NC_003228_3_4193 or NC_003228_3_453.
- H+ + Decanoyl-ACP + Malonyl-acyl-carrierprotein- => CO2 + 3-oxododecanoyl-acp + ACP in the cytosol. Decanoyl-[acyl-carrier protein]:malonyl-[acyl-carrier-protein] C-acyltransferase (decarboxylating) (EC 2.3.1.85, 2.3.1.86), encoded by NC_003228_3_167 or NC_003228_3_2978 or NC_003228_3_305 or NC_003228_3_3833 or NC_003228_3_4193 or NC_003228_3_453.
- NADP + D-3-Hydroxydodecanoyl-[acp] <=> H+ + NADPH + 3-oxododecanoyl-acp in the cytosol. (3R)-3-Hydroxydodecanoyl-[acyl-carrier-protein]:NADP+ oxidoreductase (EC 2.3.1.85, 2.3.1.86), encoded by NC_003228_3_305 or NC_003228_3_4193 or NC_003228_3_453.
- HMA <=> H2O + (2E)-Tetradecenoyl-[acp] in the cytosol. (3R)-3-Hydroxypalmitoyl-[acyl-carrier-protein] hydro-lyase (EC 2.3.1.85, 2.3.1.86), encoded by NC_003228_3_305 or NC_003228_3_4193 or NC_003228_3_453 or NC_003228_3_789.
- H+ + NADH + (2E)-Tetradecenoyl-[acp] => NAD + Myristoyl-ACP in the cytosol. Tetradecanoyl-[acyl-carrier protein]:malonyl-CoA C-acyltransferase(decarboxylating, oxoacyl- and enoyl-reducing) (EC 2.3.1.85, 2.3.1.86), encoded by NC_003228_3_1323 or NC_003228_3_305 or NC_003228_3_4193 or NC_003228_3_453.
- H+ + Myristoyl-ACP + Malonyl-acyl-carrierprotein- => CO2 + 3-oxohexadecanoyl-acp + ACP in the cytosol. Tetradecanoyl-[acyl-carrier protein]:malonyl-[acyl-carrier-protein] C-acyltransferase (decarboxylating) (EC 2.3.1.85, 2.3.1.86), encoded by NC_003228_3_167 or NC_003228_3_2978 or NC_003228_3_305 or NC_003228_3_3833 or NC_003228_3_4193 or NC_003228_3_453.
- NADP + R-3-hydroxypalmitoyl-acyl-carrierprotein- <=> H+ + NADPH + 3-oxohexadecanoyl-acp in the cytosol. (3R)-3-Hydroxypalmitoyl-[acyl-carrier-protein]:NADP+ oxidoreductase (EC 2.3.1.85, 2.3.1.86), encoded by NC_003228_3_305 or NC_003228_3_4193 or NC_003228_3_453.
- H+ + NADPH + 4-methyl-3-oxo-hexanoyl-ACP <=> NADP + 4-methyl-3-hydroxy-hexanoyl-ACP in the cytosol. 4-methyl-3-oxo-hexanoyl-ACP:NADP+ oxidoreductase (EC 1.1.1.100), no gene assigned.
- H+ + NADPH + 6-methyl-3-oxo-octanoyl-ACP <=> NADP + 6-methyl-3-hydroxy-octanoyl-ACP in the cytosol. 6-methyl-3-oxo-octanoyl-ACP:NADP+ oxidoreductase (EC 1.1.1.100), no gene assigned.
- H+ + NADPH + 8-methyl-3-oxo-decanoyl-ACP <=> NADP + 8-methyl-3-hydroxy-decanoyl-ACP in the cytosol. 8-methyl-3-oxo-decanoyl-ACP:NADP+ oxidoreductase (EC 1.1.1.100), no gene assigned.
- H+ + NADPH + 10-methyl-3-oxo-dodecanoyl-ACP <=> NADP + 10-methyl-3-hydroxy-dodecanoyl-ACP in the cytosol. 10-methyl-3-oxo-dodecanoyl-ACP:NADP+ oxidoreductase (EC 1.1.1.100), no gene assigned.
- H+ + NADPH + 12-methyl-3-oxo-tetra-decanoyl-ACP <=> NADP + 12-methyl-3-hydroxy-tetra-decanoyl-ACP in the cytosol. 12-methyl-3-oxo-tetra-decanoyl-ACP:NADP+ oxidoreductase (EC 1.1.1.100), no gene assigned.
- H+ + NADPH + 14-methyl-3-oxo-hexa-decanoyl-ACP <=> NADP + 14-methyl-3-hydroxy-hexa-decanoyl-ACP in the cytosol. 14-methyl-3-oxo-hexa-decanoyl-ACP:NADP+ oxidoreductase (EC 1.1.1.100), no gene assigned.
- H+ + NADPH + 5-methyl-3-oxo-hexanoyl-ACP <=> NADP + 5-methyl-3-hydroxy-hexanoyl-ACP in the cytosol. 5-methyl-3-oxo-hexanoyl-ACP:NADP+ oxidoreductase (EC 1.1.1.100), no gene assigned.
- H+ + NADPH + 7-methyl-3-oxo-octanoyl-ACP <=> NADP + 7-methyl-3-hydroxy-octanoyl-ACP in the cytosol. 7-methyl-3-oxo-octanoyl-ACP:NADP+ oxidoreductase (EC 1.1.1.100), no gene assigned.
- H+ + NADPH + 9-methyl-3-oxo-decanoyl-ACP <=> NADP + 9-methyl-3-hydroxy-decanoyl-ACP in the cytosol. 9-methyl-3-oxo-decanoyl-ACP:NADP+ oxidoreductase (EC 1.1.1.100), no gene assigned.
- H+ + NADPH + 11-methyl-3-oxo-dodecanoyl-ACP <=> NADP + 11-methyl-3-hydroxy-dodecanoyl-ACP in the cytosol. 11-methyl-3-oxo-dodecanoyl-ACP:NADP+ oxidoreductase (EC 1.1.1.100), no gene assigned.
- H+ + NADPH + 13-methyl-3-oxo-tetra-decanoyl-ACP <=> NADP + 13-methyl-3-hydroxy-tetra-decanoyl-ACP in the cytosol. 13-methyl-3-oxo-tetra-decanoyl-ACP:NADP+ oxidoreductase (EC 1.1.1.100), no gene assigned.
- H+ + NADPH + 15-methyl-3-oxo-hexa-decanoyl-ACP <=> NADP + 15-methyl-3-hydroxy-hexa-decanoyl-ACP in the cytosol. 15-methyl-3-oxo-hexa-decanoyl-ACP:NADP+ oxidoreductase (EC 1.1.1.100), no gene assigned.
- H+ + NADPH + 4-methyl-3-oxo-pentanoyl-ACP <=> NADP + 4-methyl-3-hydroxy-pentanoyl-ACP in the cytosol. 4-methyl-3-oxo-pentanoyl-ACP:NADP+ oxidoreductase (EC 1.1.1.100), no gene assigned.
- H+ + NADPH + 6-methyl-3-oxo-heptanoyl-ACP <=> NADP + 6-methyl-3-hydroxy-heptanoyl-ACP in the cytosol. 6-methyl-3-oxo-heptanoyl-ACP:NADP+ oxidoreductase (EC 1.1.1.100), no gene assigned.
- H+ + NADPH + 8-methyl-3-oxo-nonanoyl-ACP <=> NADP + 8-methyl-3-hydroxy-nonanoyl-ACP in the cytosol. 8-methyl-3-oxo-nonanoyl-ACP:NADP+ oxidoreductase (EC 1.1.1.100), no gene assigned.
- H+ + NADPH + 10-methyl-3-oxo-undecanoyl-ACP <=> NADP + 10-methyl-3-hydroxy-undecanoyl-ACP in the cytosol. 10-methyl-3-oxo-undecanoyl-ACP:NADP+ oxidoreductase (EC 1.1.1.100), no gene assigned.
- H+ + NADPH + 12-methyl-3-oxo-tridecanoyl-ACP <=> NADP + 12-methyl-3-hydroxy-tridecanoyl-ACP in the cytosol. 12-methyl-3-oxo-tridecanoyl-ACP:NADP+ oxidoreductase (EC 1.1.1.100), no gene assigned.
- H+ + NADPH + 14-methyl-3-oxo-pentadecanoyl-ACP <=> NADP + 14-methyl-3-hydroxy-pentadecanoyl-ACP in the cytosol. 14-methyl-3-oxo-pentadecanoyl-ACP:NADP+ oxidoreductase (EC 1.1.1.100), no gene assigned.
- H+ + NADPH + 3-Oxooctodecanoyl-ACP <=> NADP + 3-Hydroxyoctodecanoyl-ACP in the cytosol. 3-Hydroxyoctodecanoyl-ACP:NADP+ oxidoreductase (EC 1.1.1.100), no gene assigned.
- H+ + NADH + trans-2,3-Dehydroacyl-[acyl-carrier protein] => NAD + Acyl-[acyl-carrier protein] in the cytosol. acyl-[acyl-carrier-protein]:NAD+ oxidoreductase (EC 1.3.1.9), encoded by NC_003228_3_1323.
- R-3-hydroxypalmitoyl-acyl-carrierprotein- <=> H2O + 2-Hexadecenoyl-[acyl-carrier protein] in the cytosol. (3R)-3-Hydroxypalmitoyl-[acyl-carrier protein] hydro-lyase (EC 4.2.1.59), encoded by NC_003228_3_789.
- H+ + NADH + (2E)-Octadecenoyl-[acp] => NAD + Stearoyl-[acyl-carrier protein] in the cytosol. rxn07579 (EC 1.3.1.9), encoded by NC_003228_3_1323.
- H+ + Malonyl-acyl-carrierprotein- + cis-dec-3-enoyl-[acyl-carrier protein] => CO2 + ACP + 3-oxo-cis-dodec-5-enoyl-[acyl-carrier protein] in the cytosol. 3-oxoacyl-[acyl-carrier-protein] synthase (n-C12:1) (EC 2.3.1.179, 2.3.1.41), encoded by NC_003228_3_167.
- H+ + NADPH + 3-oxo-cis-dodec-5-enoyl-[acyl-carrier protein] <=> NADP + (R)-3-hydroxy-cis-dodec-5-enoyl-[acyl-carrier protein] in the cytosol. 3-oxoacyl-[acyl-carrier-protein] reductase (n-C12:1) (EC 1.1.1.100), no gene assigned.
- (R)-3-hydroxy-cis-dodec-5-enoyl-[acyl-carrier protein] => H2O + trans-3-cis-5-dodecenoyl-[acyl-carrier protein] in the cytosol. 3-hydroxyacyl-[acyl-carrier-protein] dehydratase (n-C12:1) (EC 4.2.1.59), encoded by NC_003228_3_789.
- H+ + NADH + trans-3-cis-5-dodecenoyl-[acyl-carrier protein] <=> NAD + cis-dodec-5-enoyl-[acyl-carrier protein] in the cytosol. enoyl-[acyl-carrier-protein] reductase (NADH) (n-C12:1) (EC 1.3.1.9), encoded by NC_003228_3_1323.
- H+ + Malonyl-acyl-carrierprotein- + cis-dodec-5-enoyl-[acyl-carrier protein] => CO2 + ACP + 3-oxo-cis-myristol-7-eoyl-[acyl-carrier protein] in the cytosol. 3-oxoacyl-[acyl-carrier-protein] synthase (n-C14:1) (EC 2.3.1.179, 2.3.1.41), encoded by NC_003228_3_167.
- H+ + NADPH + 3-oxo-cis-myristol-7-eoyl-[acyl-carrier protein] <=> NADP + (R)-3-hydroxy-cis-myristol-7-eoyl-[acyl-carrier protein] in the cytosol. 3-oxoacyl-[acyl-carrier-protein] reductase (n-C14:1) (EC 1.1.1.100), no gene assigned.
- (R)-3-hydroxy-cis-myristol-7-eoyl-[acyl-carrier protein] => H2O + trans-3-cis-7-myristoleoyl-[acyl-carrier protein] in the cytosol. 3-hydroxyacyl-[acyl-carrier-protein] dehydratase (n-C14:1) (EC 4.2.1.59), encoded by NC_003228_3_789.
- H+ + NADH + trans-3-cis-7-myristoleoyl-[acyl-carrier protein] <=> NAD + Tetradecenoyl-ACP in the cytosol. enoyl-[acyl-carrier-protein] reductase (NADH) (n-C14:1) (EC 1.3.1.9), encoded by NC_003228_3_1323.
- H+ + Malonyl-acyl-carrierprotein- + Tetradecenoyl-ACP => CO2 + ACP + 3-oxo-cis-palm-9-eoyl-[acyl-carrier protein] in the cytosol. 3-oxoacyl-[acyl-carrier-protein] synthase (n-C16:1) (EC 2.3.1.179, 2.3.1.41), encoded by NC_003228_3_167.
- H+ + NADPH + 3-oxo-cis-palm-9-eoyl-[acyl-carrier protein] <=> NADP + (R)-3-hydroxy-cis-palm-9-eoyl-[acyl-carrier protein] in the cytosol. 3-oxoacyl-[acyl-carrier-protein] reductase (n-C16:1) (EC 1.1.1.100), no gene assigned.
- (R)-3-hydroxy-cis-palm-9-eoyl-[acyl-carrier protein] => H2O + trans-3-cis-9-palmitoleoyl-[acyl-carrier protein] in the cytosol. 3-hydroxyacyl-[acyl-carrier-protein] dehydratase (n-C16:1) (EC 4.2.1.59), encoded by NC_003228_3_789.
- H+ + NADH + trans-3-cis-9-palmitoleoyl-[acyl-carrier protein] <=> NAD + Hexadecenoyl-ACP in the cytosol. enoyl-[acyl-carrier-protein] reductase (NADH) (n-C16:1) (EC 1.3.1.9), encoded by NC_003228_3_1323.
- H+ + Malonyl-acyl-carrierprotein- + Hexadecenoyl-ACP => CO2 + ACP + 3-oxo-cis-vacc-11-enoyl-[acyl-carrier protein] in the cytosol. 3-oxoacyl-[acyl-carrier-protein] synthase (n-C18:1) (EC 2.3.1.179, 2.3.1.41), encoded by NC_003228_3_167.
- H+ + NADPH + 3-oxo-cis-vacc-11-enoyl-[acyl-carrier protein] <=> NADP + (R)-3-hydroxy-cis-vacc-11-enoyl-[acyl-carrier protein] in the cytosol. 3-oxoacyl-[acyl-carrier-protein] reductase (n-C18:1) (EC 1.1.1.100), no gene assigned.
- (R)-3-hydroxy-cis-vacc-11-enoyl-[acyl-carrier protein] => H2O + trans-3-cis-11-vacceoyl-[acyl-carrier protein] in the cytosol. 3-hydroxyacyl-[acyl-carrier-protein] dehydratase (n-C18:1) (EC 4.2.1.59), encoded by NC_003228_3_789.
- H+ + NADH + trans-3-cis-11-vacceoyl-[acyl-carrier protein] <=> NAD + Octadecenoyl-ACP in the cytosol. enoyl-[acyl-carrier-protein] reductase (NADH) (n-C18:1) (EC 1.3.1.9), encoded by NC_003228_3_1323.
- H+ + Acetyl-CoA + Malonyl-acyl-carrierprotein- => CO2 + CoA + Acetoacetyl-ACP in the cytosol. beta-ketoacyl-ACP synthase (2) (EC 2.3.1.180), encoded by NC_003228_3_2978 or NC_003228_3_3833.
- 12 H+ + 8 NADPH + 4 Malonyl-acyl-carrierprotein- + Iso-C6:0 ACP => 4 CO2 + 4 H2O + 8 NADP + 4 ACP + Iso-C14:0 ACP in the cytosol. b-ketoacyl synthetase (Iso-C14:0) (EC 2.3.1.179, 2.3.1.41), encoded by NC_003228_3_167.
- 12 H+ + 8 NADPH + 4 Malonyl-acyl-carrierprotein- + Iso-C7:0 ACP => 4 CO2 + 4 H2O + 8 NADP + 4 ACP + iso-C15:0 ACP in the cytosol. b-ketoacyl synthetase (Iso-C15:0) (EC 2.3.1.179, 2.3.1.41), encoded by NC_003228_3_167.
- 15 H+ + 10 NADPH + 5 Malonyl-acyl-carrierprotein- + Fatty Acid (n-C5:0 ACP) => 5 CO2 + 5 H2O + 10 NADP + 5 ACP + pentadecanoyl-ACP (n-C15:0ACP) in the cytosol. b-ketoacyl synthetase (C15:0) (EC 2.3.1.179, 2.3.1.41), encoded by NC_003228_3_167.
- 15 H+ + 10 NADPH + 5 Malonyl-acyl-carrierprotein- + Iso-C6:0 ACP => 5 CO2 + 5 H2O + 10 NADP + 5 ACP + Iso-C16:0 ACP in the cytosol. b-ketoacyl synthetase (Iso-C16:0) (EC 2.3.1.179, 2.3.1.41), encoded by NC_003228_3_167.
- 18 H+ + 12 NADPH + 6 Malonyl-acyl-carrierprotein- + Fatty Acid (n-C5:0 ACP) => 6 CO2 + 6 H2O + 12 NADP + 6 ACP + heptadecanoyl-ACP (n-C17:0ACP) in the cytosol. b-ketoacyl synthetase (C17:0) (EC 2.3.1.179, 2.3.1.41), encoded by NC_003228_3_167.